AGORA 1.03 Enterococcus hirae ATCC 9790: Cell wall biosynthesis
Organism: Enterococcus hirae ATCC 9790
65 reactions and 27 genes.

1. R07384
   CMP + 2 H+ + Plasmenylethanolamine <-> 1-Alkenyl-2-acylglycerol + CDP-ethanolamine(1-)  (cytosol)
   Genes: g.27747.CDS.559

2. CDP-glycerol polyglycerophosphate glycerophosphotransferase
   N-Acetyl-beta-D-mannosaminyl-1,4-N-acetyl-D- glucosaminyldiphosphoundecaprenol + 45 CDPglycerol <-> 45 CMP + 45 H+ + Prenol-45n teichoic acid  (cytosol)
   Genes: unknown gene

3. D-alanine-polyphosphoribitol ligase
   45 D-alanine + 45 ATP + Prenol-45n teichoic acid -> 45 AMP + 45 H2O + 45 Diphosphate + Prenol-45n teichoic acid-alanine substituted  (cytosol)
   Genes: g.27747.CDS.840 and g.27747.CDS.916 and g.27747.CDS.313 and g.27747.CDS.831

4. Teichoic acid D-alanine substituted export
   Peptidoglycan polymer (n-1 subunits) + Prenol-45n teichoic acid-alanine substituted <-> glycerol teichoic acid (n=45), linked, D-ala substituted + Undecaprenyl phosphate  (cytosol)
   Genes: g.27747.CDS.387 and g.27747.CDS.17

5. UDP-N-acetylglucosamine:undecaprenylphosphate N-acetylglucosamine -1-phosphate transferase
   UDP-N-acetyl-alpha-D-glucosamine(2-) + Undecaprenyl phosphate -> UMP + Undecaprenyl diphospho N-acetyl-glucosamine  (cytosol)
   Genes: g.27747.CDS.815

6. Minor teichoic acid synthesis (n=30)
   H2O + 30 UDP-N-acetyl-D-galactosamine(2-) + 30 UDPglucose <-> minor teichoic acid (acetylgalactosamine glucose phosphate, n=30) + 30 UDP + 30 UMP  (cytosol)
   Genes: unknown gene

7. phospho-N-acetylmuramoyl-pentapeptide-transferase (gamma-glutamate), EC 2.7.8.13
   UDP-N-acetylmuramoyl-L-alanyl-gamma-D-glutamyl-L-lysyl-D-alanyl-D-alanine + Undecaprenyl phosphate -> Undecaprenyl-diphospho-N-acetylmuramoyl-L-alanyl-gamma-D-glutamyl-L-lysyl-D-alanyl-D-alanine + UMP  (cytosol)
   Genes: g.27747.CDS.559

8. UDP-N-acetylglucosamine-N-acetylmuramyl-(pentapeptide)pyrophosphoryl-undecaprenol N-acetylglucosamine transferase, EC 2.4.1.227
   Undecaprenyl-diphospho-N-acetylmuramoyl-L-alanyl-gamma-D-glutamyl-L-lysyl-D-alanyl-D-alanine + UDP-N-acetyl-alpha-D-glucosamine(2-) -> H+ + Undecaprenyl-diphospho-N-acetylmuramoyl-(N-acetylglucosamine)-L-alanyl-gamma-D-glutamyl-L-lysyl-D-alanyl-D-alanine + UDP  (cytosol)
   Genes: g.27747.CDS.632

9. glutamine synthetase (uaaGgla), EC 6.3.1.2, 6.3.5.-
   ATP + Ammonium + Undecaprenyl-diphospho-N-acetylmuramoyl-(N-acetylglucosamine)-L-alanyl-gamma-D-glutamyl-L-lysyl-D-alanyl-D-alanine -> ADP + H+ + phosphate + Undecaprenyl-diphospho-N-acetylmuramoyl-(N-acetylglucosamine)-L-alanyl-D-isoglutaminyl-L-lysyl-D-alanyl-D-alanine  (cytosol)
   Genes: g.27747.CDS.1976

10. phospho-N-acetylmuramoyl-pentapeptide-transferase (meso-2,6-diaminopimelate), EC 2.7.8.13
   Undecaprenyl phosphate + UDP-N-acetylmuramoyl-L-alanyl-D-glutamyl-meso-2,6-diaminopimeloyl-D-alanyl-D-alanine -> Undecaprenyl-diphospho-N-acetylmuramoyl-L-alanyl-D-glutamyl-meso-2,6-diaminopimeloyl-D-alanyl-D-alanine + UMP  (cytosol)
   Genes: g.27747.CDS.559

11. UDP-N-acetylglucosamine-N-acetylmuramyl-(pentapeptide)pyrophosphoryl-undecaprenol N-acetylglucosamine transferase, EC 2.4.1.227
   UDP-N-acetyl-alpha-D-glucosamine(2-) + Undecaprenyl-diphospho-N-acetylmuramoyl-L-alanyl-D-glutamyl-meso-2,6-diaminopimeloyl-D-alanyl-D-alanine -> H+ + Undecaprenyl-diphospho-N-acetylmuramoyl-(N-acetylglucosamine)-L-ala-D-glu-meso-2,6-diaminopimeloyl-D-ala-D-ala + UDP  (cytosol)
   Genes: g.27747.CDS.632

12. glutamine synthetase (uaagmda), EC 6.3.1.2
   ATP + Ammonium + Undecaprenyl-diphospho-N-acetylmuramoyl-(N-acetylglucosamine)-L-ala-D-glu-meso-2,6-diaminopimeloyl-D-ala-D-ala -> ADP + H+ + phosphate + Undecaprenyl-diphospho-N-acetylmuramoyl-(N-acetylglucosamine)-L-alanyl-D-glutaminyl-meso-2,6-diaminopimeloyl-D-alanyl-D-alanine  (cytosol)
   Genes: g.27747.CDS.1976

13. Peptidoglycan subunit synthesis
   Peptidoglycan polymer (n-1 subunits) + H+ + Undecaprenyl-diphospho-N-acetylmuramoyl-(N-acetylglucosamine)-L-ala-D-glu-meso-2,6-diaminopimeloyl-D-ala-D-ala -> Peptidoglycan polymer (n subunits) + CO2 + Undecaprenyl diphosphate  (cytosol)
   Genes: g.27747.CDS.1722 or g.27747.CDS.2280 or g.27747.CDS.1689

14. undecaprenyl-diphosphatase
   H2O + Undecaprenyl diphosphate -> H+ + phosphate + Undecaprenyl phosphate  (cytosol)
   Genes: g.27747.CDS.2107

15. Teichoic acid glucose substituted export
   Peptidoglycan polymer (n-1 subunits) + Prenol-45n teichoic acid-glucose substituted <-> glycerol teichoic acid (n=45), linked, glucose substituted + Undecaprenyl phosphate  (cytosol)
   Genes: g.27747.CDS.17 and g.27747.CDS.387

16. Teichoic acid unsubstituted export
   Peptidoglycan polymer (n-1 subunits) + Prenol-45n teichoic acid <-> glycerol teichoic acid (n=45), linked, unsubstituted + Undecaprenyl phosphate  (cytosol)
   Genes: g.27747.CDS.17 and g.27747.CDS.387

17. Polyglycerol-phosphate alpha-glucosyltransferase
   Prenol-45n teichoic acid + 45 UDPglucose <-> 45 H+ + Prenol-45n teichoic acid-glucose substituted + 45 UDP  (cytosol)
   Genes: g.27747.CDS.2721

18. Ethanolamine ammonia-lyase, EC 4.3.1.7
   Ethanolamine -> acetaldehyde + Ammonium  (cytosol)
   Genes: g.27747.CDS.2128

19. glucosamine-1-phosphate N-acetyltransferase, EC 2.3.1.157, 2.3.1.4
   Acetyl-CoA + D-Glucosamine 1-phosphate -> N-Acetyl-D-glucosamine 1-phosphate + CoA + H+  (cytosol)
   Genes: 768486.3.peg.1073

20. glutamine synthetase (uaaAgld), EC 6.3.1.2
   ATP + Ammonium + Undecaprenyl-diphospho-N-acetylmuramoyl-(N-acetylglucosamine)-L-alanyl-D-glutamyl-L-lysyl-D-alanyl-D-alanine -> ADP + H+ + phosphate + Undecaprenyl-diphospho-N-acetylmuramoyl-(N-acetylglucosamine)-L-alanyl-D-glutaminyl-L-lysyl-D-alanyl-D-alanine  (cytosol)
   Genes: g.27747.CDS.1976

21. Hexadecanoyl(palmitoyl)-glycerol-3-phosphate O-acyltransferase
   Glycerol 3-phosphate + fa6coa,Iso-C16:0 CoA Isohexadecanoyl-CoA <-> 1-hexadecanoyl-sn-glycerol 3-phosphate + CoA  (cytosol)
   Genes: g.27747.CDS.2720 and g.27747.CDS.96

22. isoheptadecanoyl-UDP-glucosyltransferase (monoglucosyl)
   1,2-Diisoheptadecanoyl-sn-glycerol + UDPglucose <-> H+ + Monoglucosyl-1,2 diisoheptadecanoylglycerol + UDP  (cytosol)
   Genes: unknown gene

23. isoheptadecanoyl-UDP-glucosyltransferase (diglucosyl)
   Monoglucosyl-1,2 diisoheptadecanoylglycerol + UDPglucose <-> Diglucosyl-1,2 diisoheptadecanoylglycerol + H+ + UDP  (cytosol)
   Genes: unknown gene

24. isoheptadecanoyl-lipoteichoic acid synthesis (n=24), linked, unsubstituted
   24 CDPglycerol + Diglucosyl-1,2 diisoheptadecanoylglycerol <-> 24 CMP + 24 H+ + Isoheptadecanoyllipoteichoic acid (n=24), linked, unsubstituted  (cytosol)
   Genes: unknown gene

25. Isoheptadecanoyl-lipoteichoic acid synthesis n=24 linked glucose substituted
   Isoheptadecanoyllipoteichoic acid (n=24), linked, unsubstituted + 24 UDPglucose <-> 24 H+ + Isoheptadecanoyllipoteichoic acid (n=24), linked, glucose substituted + 24 UDP  (cytosol)
   Genes: g.27747.CDS.2721

26. Isoheptadecanoyl-lipoteichoic acid synthesis n=24 unlinked D-alanine substituted
   24 D-alanine + 24 ATP + Isoheptadecanoyllipoteichoic acid (n=24), linked, unsubstituted -> 24 AMP + 24 H2O + Isoheptadecanoyllipoteichoic acid (n=24), linked, D-alanine substituted + 24 Diphosphate  (cytosol)
   Genes: g.27747.CDS.916

27. isoheptadecanoyl-lipoteichoic acid synthesis (n=24), linked, N-acetylglucosamine substituted
   Isoheptadecanoyllipoteichoic acid (n=24), linked, unsubstituted + 24 UDP-N-acetyl-alpha-D-glucosamine(2-) <-> 24 H+ + Isoheptadecanoyllipoteichoic acid (n=24), linked, N-acetyl-D-glucosamine + 24 UDP  (cytosol)
   Genes: g.27747.CDS.815

28. phosphoglucosamine mutase, EC 5.4.2.10
   D-Glucosamine 1-phosphate <-> D-Glucosamine 6-phosphate  (cytosol)
   Genes: 768486.3.peg.1327 or 768486.3.peg.2016

29. Stearoyl-glycerol-3-phosphate O-acyltransferase
   Glycerol 3-phosphate + Stearoyl-CoA (n-C18:0CoA) -> 1-octadecanoyl-sn-glycerol 3-phosphate + CoA  (cytosol)
   Genes: g.27747.CDS.96 and g.27747.CDS.2720

30. Stearoyl-UDP-glucosyltransferase monoglucosyl
   1,2-Diacyl-sn-glycerol (dioctadecanoyl, n-C18:0) + UDPglucose -> H+ + Monoglucosyl-1,2 distearoylglycerol + UDP  (cytosol)
   Genes: unknown gene

31. Stearoyl-UDP-glucosyltransferase diglucosyl
   Monoglucosyl-1,2 distearoylglycerol + UDPglucose -> Diglucosyl-1,2 distearoylglycerol + H+ + UDP  (cytosol)
   Genes: unknown gene

32. stearoyl-lipoteichoic acid synthesis (n=24), linked, unsubstituted
   24 CDPglycerol + Diglucosyl-1,2 distearoylglycerol <-> 24 CMP + 24 H+ + Stearoyllipoteichoic acid (n=24), linked, unsubstituted  (cytosol)
   Genes: unknown gene

33. Stearoyl-lipoteichoic acsd synthesis n=24 linked glucose substituted
   Stearoyllipoteichoic acid (n=24), linked, unsubstituted + 24 UDPglucose <-> 24 H+ + Stearoyllipoteichoic acid (n=24), linked, glucose substituted + 24 UDP  (cytosol)
   Genes: g.27747.CDS.2721

34. Stearoyl-lipoteichoic acid synthesis n=24 unlinked D-alanine substituted
   24 D-alanine + 24 ATP + Stearoyllipoteichoic acid (n=24), linked, unsubstituted -> 24 AMP + 24 H2O + 24 Diphosphate + Stearoyllipoteichoic acid (n=24), linked, D-alanine substituted  (cytosol)
   Genes: g.27747.CDS.916

35. stearoyl-lipoteichoic acid synthesis (n=24), linked, N-acetylglucosamine substituted
   Stearoyllipoteichoic acid (n=24), linked, unsubstituted + 24 UDP-N-acetyl-alpha-D-glucosamine(2-) <-> 24 H+ + Stearoyllipoteichoic acid (n=24), linked, N-acetyl-D-glucosamine + 24 UDP  (cytosol)
   Genes: g.27747.CDS.815

36. Tetradecanoyl-CoA(myristoyl)-glycerol-3-phosphate O-acyltransferase
   Glycerol 3-phosphate + Tetradecanoyl-CoA (n-C14:0CoA) <-> 1-tetradecanoyl-sn-glycerol 3-phosphate + CoA  (cytosol)
   Genes: g.27747.CDS.96 and g.27747.CDS.2720

37. DTDP-4-Dehydrorhamnose 3, 5-Epimerase, EC 5.1.3.13
   dTDP-4-dehydro-6-deoxy-alpha-D-glucose(2-) -> dTDP-4-dehydro-6-deoxy-L-mannose(2-)  (cytosol)
   Genes: g.27747.CDS.208

38. anteisoheptadecanoyl-lipoteichoic acid synthesis (n=24), linked, unsubstituted
   24 CDPglycerol + Diglucosyl-1,2 dianteisoheptadecanoylglycerol <-> Anteisoheptadecanoyllipoteichoic acid (n=24), linked, unsubstituted + 24 CMP + 24 H+  (cytosol)
   Genes: unknown gene

39. Anteisoheptadecanoyl-lipoteichoic acid synthesis n=24 linked glucose substituted
   Anteisoheptadecanoyllipoteichoic acid (n=24), linked, unsubstituted + 24 UDPglucose <-> Anteisoheptadecanoyllipoteichoic acid (n=24), linked, glucose substituted + 24 H+ + 24 UDP  (cytosol)
   Genes: g.27747.CDS.2721

40. Anteisoheptadecanoyl-lipoteichoic acid synthesis n=24 unlinked D-alanine substituted
   Anteisoheptadecanoyllipoteichoic acid (n=24), linked, unsubstituted + 24 D-alanine + 24 ATP -> Anteisoheptadecanoyllipoteichoic acid (n=24), linked, D-alanine substituted + 24 AMP + 24 H2O + 24 Diphosphate  (cytosol)
   Genes: g.27747.CDS.916

41. anteisoheptadecanoyl-lipoteichoic acid synthesis (n=24), linked, N-acetylglucosamine substituted
   Anteisoheptadecanoyllipoteichoic acid (n=24), linked, unsubstituted + 24 UDP-N-acetyl-alpha-D-glucosamine(2-) <-> Anteisoheptadecanoyllipoteichoic acid (n=24), linked, N-acetyl-D-glucosamine + 24 H+ + 24 UDP  (cytosol)
   Genes: g.27747.CDS.815

42. Myristoyl-lipoteichoic acid synthesis n=24 linked glucose substituted
   Myristoyllipoteichoic acid (n=24), linked, unsubstituted + 24 UDPglucose <-> 24 H+ + Myristoyllipoteichoic acid (n=24), linked, glucose substituted + 24 UDP  (cytosol)
   Genes: g.27747.CDS.2721

43. Palmitoyl-lipoteichoic acid synthesis n=24 linked glucose substituted
   Palmitoyllipoteichoic acid (n=24), linked, unsubstituted + 24 UDPglucose <-> 24 H+ + Palmitoyllipoteichoic acid (n=24), linked, glucose substituted + 24 UDP  (cytosol)
   Genes: g.27747.CDS.2721

44. Anteisopentadecanoyl-lipoteichoic acid synthesis n=24 linked glucose substituted
   Anteisopentadecanoyllipoteichoic acid (n=24), linked, unsubstituted + 24 UDPglucose <-> Anteisopentadecanoyllipoteichoic acid (n=24), linked, glucose substituted + 24 H+ + 24 UDP  (cytosol)
   Genes: g.27747.CDS.2721

45. Isotetradecanoyl-lipoteichoic acid synthesis n=24 linked glucose substituted
   Isotetradecanoyllipoteichoic acid (n=24), linked, unsubstituted + 24 UDPglucose <-> 24 H+ + Isotetradecanoyllipoteichoic acid (n=24), linked, glucose substituted + 24 UDP  (cytosol)
   Genes: g.27747.CDS.2721

46. Isopentadecanoyl-lipoteichoic acid synthesis n=24 linked glucose substituted
   Isopentadecanoyllipoteichoic acid (n=24), linked, unsubstituted + 24 UDPglucose <-> 24 H+ + Isopentadecanoyllipoteichoic acid (n=24), linked, glucose substituted + 24 UDP  (cytosol)
   Genes: g.27747.CDS.2721

47. Isohexadecanoyl-lipoteichoic acid synthesis n=24 linked glucose substituted
   Isohexadecanoyllipoteichoic acid (n=24), linked, unsubstituted + 24 UDPglucose <-> 24 H+ + Isohexadecanoyllipoteichoic acid (n=24), linked, glucose substituted + 24 UDP  (cytosol)
   Genes: g.27747.CDS.2721

48. Myristoyl-lipoteichoic acid synthesis n=24 unlinked D-alanine substituted
   24 D-alanine + 24 ATP + Myristoyllipoteichoic acid (n=24), linked, unsubstituted -> 24 AMP + 24 H2O + Myristoyllipoteichoic acid (n=24), linked, D-alanine substituted + 24 Diphosphate  (cytosol)
   Genes: g.27747.CDS.916

49. Palmitoyl-lipoteichoic acid synthesis n=24 unlinked D-alanine substituted
   24 D-alanine + 24 ATP + Palmitoyllipoteichoic acid (n=24), linked, unsubstituted -> 24 AMP + 24 H2O + Palmitoyllipoteichoic acid (n=24), linked, D-alanine substituted + 24 Diphosphate  (cytosol)
   Genes: g.27747.CDS.916

50. Anteisopentadecanoyl-lipoteichoic acid synthesis n=24 unlinked D-alanine substituted
   Anteisopentadecanoyllipoteichoic acid (n=24), linked, unsubstituted + 24 D-alanine + 24 ATP -> Anteisopentadecanoyllipoteichoic acid (n=24), linked, D-alanine substituted + 24 AMP + 24 H2O + 24 Diphosphate  (cytosol)
   Genes: g.27747.CDS.916

51. Isotetradecanoyl-lipoteichoic acid synthesis n=24 unlinked D-alanine substituted
   24 D-alanine + 24 ATP + Isotetradecanoyllipoteichoic acid (n=24), linked, unsubstituted -> 24 AMP + 24 H2O + Isotetradecanoyllipoteichoic acid (n=24), linked, D-alanine substituted + 24 Diphosphate  (cytosol)
   Genes: g.27747.CDS.916

52. Isopentadecanoyl-lipoteichoic acid synthesis n=24 unlinked D-alanine substituted
   24 D-alanine + 24 ATP + Isopentadecanoyllipoteichoic acid (n=24), linked, unsubstituted -> 24 AMP + 24 H2O + Isopentadecanoyllipoteichoic acid (n=24), linked, D-alanine substituted + 24 Diphosphate  (cytosol)
   Genes: g.27747.CDS.916

53. Isohexadecanoyl-lipoteichoic acid synthesis n=24 unlinked D-alanine substituted
   24 D-alanine + 24 ATP + Isohexadecanoyllipoteichoic acid (n=24), linked, unsubstituted -> 24 AMP + 24 H2O + Isohexadecanoyllipoteichoic acid (n=24), linked, D-alanine substituted + 24 Diphosphate  (cytosol)
   Genes: g.27747.CDS.916

54. myristoyl-lipoteichoic acid synthesis (n=24), linked, N-acetylglucosamine substituted
   Myristoyllipoteichoic acid (n=24), linked, unsubstituted + 24 UDP-N-acetyl-alpha-D-glucosamine(2-) <-> 24 H+ + Myristoyllipoteichoic acid (n=24), linked, N-acetyl-D-glucosamine + 24 UDP  (cytosol)
   Genes: g.27747.CDS.815

55. palmitoyl-lipoteichoic acid synthesis (n=24), linked, N-acetylglucosamine substituted
   Palmitoyllipoteichoic acid (n=24), linked, unsubstituted + 24 UDP-N-acetyl-alpha-D-glucosamine(2-) <-> 24 H+ + Palmitoyllipoteichoic acid (n=24), linked, N-acetyl-D-glucosamine + 24 UDP  (cytosol)
   Genes: g.27747.CDS.815

56. anteisopentadecanoyl-lipoteichoic acid synthesis (n=24), linked, N-acetylglucosamine substituted
   Anteisopentadecanoyllipoteichoic acid (n=24), linked, unsubstituted + 24 UDP-N-acetyl-alpha-D-glucosamine(2-) <-> Anteisopentadecanoyllipoteichoic acid (n=24), linked, N-acetyl-D-glucosamine + 24 H+ + 24 UDP  (cytosol)
   Genes: g.27747.CDS.815

57. isotetradecanoyl-lipoteichoic acid synthesis (n=24), linked, N-acetylglucosamine substituted
   Isotetradecanoyllipoteichoic acid (n=24), linked, unsubstituted + 24 UDP-N-acetyl-alpha-D-glucosamine(2-) <-> 24 H+ + Isotetradecanoyllipoteichoic acid (n=24), linked, N-acetyl-D-glucosamine + 24 UDP  (cytosol)
   Genes: g.27747.CDS.815

58. isopentadecanoyl-lipoteichoic acid synthesis (n=24), linked, N-acetylglucosamine substituted
   Isopentadecanoyllipoteichoic acid (n=24), linked, unsubstituted + 24 UDP-N-acetyl-alpha-D-glucosamine(2-) <-> 24 H+ + Isopentadecanoyllipoteichoic acid (n=24), linked, N-acetyl-D-glucosamine + 24 UDP  (cytosol)
   Genes: g.27747.CDS.815

59. isohexadecanoyl-lipoteichoic acid synthesis (n=24), linked, N-acetylglucosamine substituted
   Isohexadecanoyllipoteichoic acid (n=24), linked, unsubstituted + 24 UDP-N-acetyl-alpha-D-glucosamine(2-) <-> 24 H+ + Isohexadecanoyllipoteichoic acid (n=24), linked, N-acetyl-D-glucosamine + 24 UDP  (cytosol)
   Genes: g.27747.CDS.815

60. UDP-N-acetylenolpyruvoylglucosamine reductase, EC 1.3.1.98
   H+ + NADPH + UDP-N-acetyl-3-O-(1-carboxyvinyl)-D-glucosamine -> NADP+ + UDP-N-acetylmuramate  (cytosol)
   Genes: g.27747.CDS.972

61. UDP-N-acetylmuramoyl-L-alanine synthetase, EC 6.3.2.8
   L-alanine + ATP + UDP-N-acetylmuramate -> ADP + H+ + phosphate + UDP-N-acetylmuramoyl-L-alanine  (cytosol)
   Genes: g.27747.CDS.2526

62. UDP-N-acetylmuramoyl-L-alanyl-D-glutamate synthetase, EC 6.3.2.9
   ATP + D-Glutamate + UDP-N-acetylmuramoyl-L-alanine -> ADP + H+ + phosphate + UDP-N-acetylmuramoyl-L-alanyl-D-glutamate  (cytosol)
   Genes: g.27747.CDS.744

63. UDP-N-acetylmuramoyl-L-alanyl-D-glutamyl-meso-2,6-diaminopimelate synthetase, EC 6.3.2.13
   meso-2,6-Diaminoheptanedioate + ATP + UDP-N-acetylmuramoyl-L-alanyl-D-glutamate -> ADP + H+ + phosphate + UDP-N-acetylmuramoyl-L-alanyl-D-gamma-glutamyl-meso-2,6-diaminopimelate  (cytosol)
   Genes: unknown gene

64. UDP-N-acetylmuramoyl-L-alanyl-D-glutamyl-meso-2,6-diaminopimeloyl-D-alanyl-D-alanine synthetase, EC 6.3.2.10
   D-Alanyl-D-alanine + ATP + UDP-N-acetylmuramoyl-L-alanyl-D-gamma-glutamyl-meso-2,6-diaminopimelate -> ADP + H+ + phosphate + UDP-N-acetylmuramoyl-L-alanyl-D-glutamyl-meso-2,6-diaminopimeloyl-D-alanyl-D-alanine  (cytosol)
   Genes: g.27747.CDS.966

65. Undecaprenyl diphosphate synthase, EC 2.5.1, 2.5.1.31, 2.5.1.
   Farnesyl diphosphate + 8 Isopentenyl diphosphate -> 8 Diphosphate + Undecaprenyl diphosphate  (cytosol)
   Genes: g.27747.CDS.1575

Genes: g.27747.CDS.815, g.27747.CDS.840, g.27747.CDS.916, g.27747.CDS.313, g.27747.CDS.831, g.27747.CDS.559, g.27747.CDS.2128, 768486.3.peg.1073, g.27747.CDS.1976, g.27747.CDS.2720, g.27747.CDS.96, g.27747.CDS.1722, g.27747.CDS.2280, g.27747.CDS.1689, 768486.3.peg.1327, 768486.3.peg.2016, g.27747.CDS.2721, g.27747.CDS.208, g.27747.CDS.387, g.27747.CDS.17, g.27747.CDS.632, g.27747.CDS.744, g.27747.CDS.2526, g.27747.CDS.972, g.27747.CDS.2107, g.27747.CDS.1575, g.27747.CDS.966